SRR9206171.asm1 (Gibbons-Lab/2021_microbiome_course_data): Threonine and Lysine Metabolism
Organism: an organism or community that the file does not name
16 reactions and 21 genes.
The model file names no subsystems; reactions are grouped by the subsystem or pathway that their identifiers have in BiGG, VMH, KEGG or MetaCyc, so a group may be only a fragment of its pathway.

1. Aspartate kinase (ASPK), EC 2.7.2.4
   L-Aspartate + ATP ⇌ 4-Phospho-L-aspartate + ADP  (cytosol)
   Genes: k141_30_331 or k141_47_128

2. Aspartate-semialdehyde dehydrogenase (ASAD), EC 1.2.1.11
   L-Aspartate 4-semialdehyde + Nicotinamide adenine dinucleotide phosphate + Phosphate ⇌ 4-Phospho-L-aspartate + H+ + Nicotinamide adenine dinucleotide phosphate - reduced  (cytosol)
   Genes: k141_30_342

3. L-allo-threonine dehydrogenase (ATHRDHr), EC 1.1.1.381
   L-Allo-threonine + Nicotinamide adenine dinucleotide phosphate ⇌ L-2-Amino-3-oxobutanoate + H+ + Nicotinamide adenine dinucleotide phosphate - reduced  (cytosol)
   Genes: k141_50_165

4. Homoserine dehydrogenase (NADPH) (HSDy), EC 1.1.1.3
   L-Homoserine + Nicotinamide adenine dinucleotide phosphate ⇌ L-Aspartate 4-semialdehyde + H+ + Nicotinamide adenine dinucleotide phosphate - reduced  (cytosol)
   Genes: k141_30_331 or k141_47_128

5. Dihydrodipicolinate synthase (DHDPS)
   L-Aspartate 4-semialdehyde + Pyruvate → 2,3-Dihydrodipicolinate + 2 H2O + H+  (cytosol)
   Genes: k141_34_161

6. Dihydrodipicolinate reductase (NADPH) (DHDPRy), EC 1.3.1.26
   2,3-Dihydrodipicolinate + H+ + Nicotinamide adenine dinucleotide phosphate - reduced → Nicotinamide adenine dinucleotide phosphate + 2,3,4,5-Tetrahydrodipicolinate  (cytosol)
   Genes: k141_47_177

7. Tetrahydrodipicolinate succinylase (THDPS), EC 2.3.1.117
   H2O + Succinyl-CoA + 2,3,4,5-Tetrahydrodipicolinate → Coenzyme A + N-Succinyl-2-L-amino-6-oxoheptanedioate  (cytosol)
   Genes: k141_30_329 or k141_31_18

8. Succinyldiaminopimelate transaminase (SDPTA), EC 2.6.1.17
   2-Oxoglutarate + N-Succinyl-LL-2,6-diaminoheptanedioate ⇌ L-Glutamate + N-Succinyl-2-L-amino-6-oxoheptanedioate  (cytosol)
   Genes: k141_30_54 or k141_31_40 or k141_34_30 or k141_47_160 or k141_50_83

9. Homoserine kinase (HSK), EC 2.7.1.39
   ATP + L-Homoserine → ADP + H+ + O-Phospho-L-homoserine  (cytosol)
   Genes: k141_22_31

10. Threonine synthase (THRS), EC 4.2.3.1
   H2O + O-Phospho-L-homoserine → Phosphate + L-Threonine  (cytosol)
   Genes: k141_22_30 or k141_31_11

11. Threonine aldolase (THRA), EC 4.1.2.48, 4.1.2.5
   L-Threonine → Acetaldehyde + Glycine  (cytosol)
   Genes: k141_31_58

12. Phospho-L-threonine phosphatase (periplasmic) (PTHRpp), EC 3.1.3
   H2O + L-Threonine O-3-phosphate → Phosphate + L-Threonine  (periplasm)
   Genes: k141_67_44

13. Succinyl-diaminopimelate desuccinylase (SDPDS), EC 3.5.1.18
   H2O + N-Succinyl-LL-2,6-diaminoheptanedioate → LL-2,6-Diaminoheptanedioate + Succinate  (cytosol)
   Genes: k141_47_20

14. Diaminopimelate epimerase (DAPE), EC 5.1.1.7
   LL-2,6-Diaminoheptanedioate ⇌ Meso-2,6-Diaminoheptanedioate  (cytosol)
   Genes: k141_13_8

15. Diaminopimelate decarboxylase (DAPDC), EC 4.1.1.20
   Meso-2,6-Diaminoheptanedioate + H+ → CO2 + L-Lysine  (cytosol)
   Genes: k141_47_70

16. L-allo-Threonine Aldolase (THRA2)
   L-Allo-threonine → Acetaldehyde + Glycine  (cytosol)
   Genes: k141_31_58